One subsystem of MAG9 (Sahak212/metabolic_models), a genome-scale metabolic model of an organism or community that the file does not name: 3 reactions and 22 genes.

reaction | equation | compartment | EC | gene rule | PMID
ATP phosphohydrolase (protein-secreting) | H2O + ATP -> Phosphate + H+ + ADP | cytosol | 7.6.2.2, 3.6.3.44 | (contig_147_pilon_pilon_147496_149415 or contig_156_pilon_pilon_112299_114344 or contig_156_pilon_pilon_21389_22435 or contig_201_pilon_pilon_627558_628850 or contig_201_pilon_pilon_138498_137776 or contig_201_pilon_pilon_605922_605179 or contig_201_pilon_pilon_557997_558641 or contig_422_pilon_pilon_108565_106874 or contig_422_pilon_pilon_52904_53878 or contig_422_pilon_pilon_51942_52946 or contig_422_pilon_pilon_47320_48843 or contig_64_pilon_pilon_244377_245303 or contig_64_pilon_pilon_104545_103130 or contig_64_pilon_pilon_458354_459112) and (contig_156_pilon_pilon_157880_158623 or contig_24_pilon_pilon_174297_173551 or contig_52_pilon_pilon_2929_3675) and contig_201_pilon_pilon_172397_175198 and contig_201_pilon_pilon_19215_17779 and contig_64_pilon_pilon_298301_296790 and contig_64_pilon_pilon_295841_294453 | -
Maltose-ABC transport | H2O [cytosol] + ATP [cytosol] + Maltose [extracellular space] -> Phosphate [cytosol] + H+ [cytosol] + ADP [cytosol] + Maltose [cytosol] | several | 3.6.3.18, 3.6.3.19, 3.A.1.1.- | contig_201_pilon_pilon_605922_605179 or contig_64_pilon_pilon_458354_459112 or contig_156_pilon_pilon_112251_114173 | -
ATP phosphohydrolase (disaccharide-importing) | H2O [cytosol] + ATP [cytosol] + Amylotriose [extracellular space] -> Phosphate [cytosol] + H+ [cytosol] + ADP [cytosol] + Amylotriose [cytosol] | several | 7.5.2.1, 3.6.3.19 | contig_201_pilon_pilon_605922_605179 or contig_64_pilon_pilon_458354_459112 | -

Genes: contig_147_pilon_pilon_147496_149415, contig_156_pilon_pilon_112299_114344, contig_156_pilon_pilon_21389_22435, contig_201_pilon_pilon_627558_628850, contig_201_pilon_pilon_138498_137776, contig_201_pilon_pilon_605922_605179, contig_201_pilon_pilon_557997_558641, contig_422_pilon_pilon_108565_106874, contig_422_pilon_pilon_52904_53878, contig_422_pilon_pilon_51942_52946, contig_422_pilon_pilon_47320_48843, contig_64_pilon_pilon_244377_245303, contig_64_pilon_pilon_104545_103130, contig_64_pilon_pilon_458354_459112, contig_156_pilon_pilon_157880_158623, contig_24_pilon_pilon_174297_173551, contig_52_pilon_pilon_2929_3675, contig_201_pilon_pilon_172397_175198, contig_201_pilon_pilon_19215_17779, contig_64_pilon_pilon_298301_296790, contig_64_pilon_pilon_295841_294453, contig_156_pilon_pilon_112251_114173

Subsystem: EXC-STARCH-N27